One subsystem of 699035.5 (emmamglass/PATHGENN), a genome-scale metabolic model of Clostridioides difficile M120: 9 reactions and 16 genes.
The model file names no subsystems; reactions are grouped by the subsystem or pathway that their identifiers have in BiGG, VMH, KEGG or MetaCyc, so a group may be only a fragment of its pathway.
Identifiers like cdf:CD630_15990 are KEGG genes, often of other species, which seem to stand in for this genome's matching genes.

1. Hydroxymethylpyrimidine Kinase (Phosphorylating), EC 2.7.1.49
   Toxopyrimidine + ATP <-> ADP + H+ + 4-Amino-5-phosphomethyl-2-methylpyrimidine  (cytosol)
   Genes: cdf:CD630_15990

2. Hydroxymethylpyrimidine Phosphokinase, EC 2.7.4.7
   ATP + 4-Amino-5-phosphomethyl-2-methylpyrimidine <-> ADP + 4-Amino-2-methyl-5-diphosphomethylpyrimidine  (cytosol)
   Genes: cdf:CD630_15990

3. Tmp-Ppase, EC 2.5.1.3
   4-Methyl-5--2-phosphoethyl-thiazole + H+ + 4-Amino-2-methyl-5-diphosphomethylpyrimidine <-> Thiamine phosphate + PPi  (cytosol)
   Genes: cdf:CD630_16010 or pbj:VN24_01925 or cdf:CD630_17060

4. Rxnqt-4191.D, EC 3.1.3.-, 3.1.3.100, 3.1.3.2
   H2O + Thiamine phosphate -> Thiamin + Phosphate + H+  (cytosol)
   Genes: cdf:CD630_25760 or llm:llmg_1854 or elim:B2M23_06930 or pdc:CDIF630_03668 or psuu:Psuf_007680

5. Thiamine Pyrophosphokinase, EC 2.7.6.2
   ATP + Thiamin <-> AMP + TPP + H+  (cytosol)
   Genes: jpo:G7058_02120 or cdf:CD630_25740

6. Thiamin Diphosphate Phosphohydrolase, EC 3.6.1.15
   TPP + H2O <-> Phosphate + H+ + Thiamine phosphate  (cytosol)
   Genes: cdf:CD630_25760 or elim:B2M23_06930 or pdc:CDIF630_03668 or psuu:Psuf_007680

7. Hydroxyethylthiazole Kinase, EC 2.7.1.50
   4-Methyl-5--2-hydroxyethyl-thiazole + ATP <-> ADP + H+ + 4-Methyl-5--2-phosphoethyl-thiazole  (cytosol)
   Genes: beo:BEH_07000 or bmet:BMMGA3_07545 or cdf:CD630_16000

8. 2-(2-carboxy-4-methylthiazol-5-yl)ethyl phosphate isomerase, EC 5.3.99.10
   (2R,5Z)-4-methyl-5-[2-(phosphonatooxy)ethylidene]-2,5-dihydro-1,3-thiazole-2-carboxylate -> 2-(2-Carboxy-4-methylthiazol-5-yl)ethyl phosphate  (cytosol)
   Genes: bthi:BTK_04255

9. 1-Deoxy-D-Xylulose-5-Phosphate Synthase, EC 2.2.1.7
   Pyruvate + H+ + Glyceraldehyde3-phosphate -> CO2 + 1-deoxy-D-xylulose5-phosphate  (cytosol)
   Genes: cdc:CD196_1067

Genes: cdf:CD630_15990, cdf:CD630_16010, pbj:VN24_01925, cdf:CD630_17060, cdf:CD630_25760, llm:llmg_1854, elim:B2M23_06930, pdc:CDIF630_03668, psuu:Psuf_007680, beo:BEH_07000, bmet:BMMGA3_07545, cdf:CD630_16000, jpo:G7058_02120, cdf:CD630_25740, bthi:BTK_04255, cdc:CD196_1067

Subsystem: Thiamine metabolism